One subsystem of iEhel (maureencarey/paradigm), a genome-scale metabolic model of an organism or community that the file does not name: 5 reactions.
The model file names no subsystems; reactions are grouped by the subsystem or pathway that their identifiers have in BiGG, VMH, KEGG or MetaCyc, so a group may be only a fragment of its pathway.

1. Alanyl aminopeptidase (cys-gly), EC 3.4.11.1, 3.4.11.2, 3.4.13.18, 3.4.11.23, 3.4.13.-
   Cys Gly + H2O -> L-Cysteine + Glycine  (cytoplasm)
   Rhea 28784, 28785; KEGG R00899; MetaNetX MNXR95828

2. Sulfate adenyltransferase, EC 2.7.7.4
   ATP + GTP + H2O + Sulfate -> Adenosine 5'-phosphosulfate + GDP + Phosphate + Diphosphate  (cytoplasm)
   MetaNetX MNXR104241

3. Adenylyl-sulfate kinase, EC 2.7.1.25
   Adenosine 5'-phosphosulfate + ATP -> ADP + H+ + 3'-Phosphoadenylyl sulfate  (cytoplasm)
   Rhea 24152, 24154; KEGG R00509; MetaNetX MNXR95159

4. Phosphoadenylyl-sulfate reductase (glutaredoxin), EC 1.8.4.8
   Glutaredoxin (reduced) + 3'-Phosphoadenylyl sulfate -> Glutaredoxin (oxidized) + 2 H+ + Adenosine 3',5'-bisphosphate + Sulfite  (cytoplasm)
   MetaNetX MNXR102377

5. Sulfite reductase (NADPH2), EC 1.8.1.2
   5 H+ + 3 NADPH + Sulfite -> 3 H2O + Hydrogen sulfide + 3 NADP+  (cytoplasm)
   Rhea 13804, 13802; KEGG R00858; MetaNetX MNXR104650

Subsystem: Cysteine Metabolism